One subsystem of KBase model GCF_000311765.1, a genome-scale metabolic model of Gluconobacter oxydans H24: 12 reactions and 6 genes.
The model file names no subsystems; reactions are grouped by the subsystem or pathway that their identifiers have in BiGG, VMH, KEGG or MetaCyc, so a group may be only a fragment of its pathway.

- NADPH + H+ + 1-Hydroxy-2-methyl-2-butenyl 4-diphosphate => H2O + NADP + DMAPP in the cytosol. dimethyallyl diphosphate:NADP+ oxidoreductase (EC 1.17.1.2), encoded by B932_RS10795.
- Isopentenyldiphosphate + DMAPP => PPi + H+ + Geranyldiphosphate in the cytosol. Dimethylallyl-diphosphate:isopentenyl-diphosphate (EC 2.5.1.1), encoded by B932_RS10040.
- Isopentenyldiphosphate + Geranyldiphosphate => PPi + H+ + Farnesyldiphosphate in the cytosol. Geranyl-diphosphate:isopentenyl-diphosphate geranyltrans-transferase (EC 2.5.1.10), encoded by B932_RS10040.
- 8 Isopentenyldiphosphate + Farnesyldiphosphate <=> 8 PPi + 8 H+ + Bactoprenyl diphosphate in the cytosol. Undecaprenyl diphosphate synthase (EC 2.5.1.31), encoded by B932_RS01210.
- 3 Isopentenyldiphosphate + Farnesyldiphosphate => 3 PPi + 3 H+ + all-trans-Hexaprenyl diphosphate in the cytosol. (2E,6E)-farnesyl-diphosphate:isopentenyl-diphosphate farnesyltranstransferase (adding 3 isopentenyl units) (EC 2.5.1.83), no gene assigned.
- NADP + 2-C-methyl-D-erythritol4-phosphate <=> NADPH + H+ + 1-deoxy-D-xylulose5-phosphate in the cytosol. 1-Deoxy-D-xylulose-5-phosphate isomeroreductase (EC 1.1.1.267), encoded by B932_RS01200.
- NADH + H+ + 1-Hydroxy-2-methyl-2-butenyl 4-diphosphate => H2O + NAD + DMAPP in the cytosol. 1-hydroxy-2-methyl-2-(E)-butenyl 4-diphosphate reductase (dmpp) (EC 1.17.1.2), encoded by B932_RS10795.
- NADH + H+ + 1-Hydroxy-2-methyl-2-butenyl 4-diphosphate => H2O + NAD + Isopentenyldiphosphate in the cytosol. isopentenyl-diphosphate:NAD+ oxidoreductase (EC 1.17.1.2), encoded by B932_RS10795.
- CTP + 2-C-methyl-D-erythritol4-phosphate <=> PPi + 4--cytidine5-diphospho-2-C-methyl-D-erythritol in the cytosol. CTP: 2-C-Methyl-D-erythritol 4-phosphate cytidylyltransferase (EC 2.7.7.60), encoded by B932_RS01750.
- ATP + 4--cytidine5-diphospho-2-C-methyl-D-erythritol <=> ADP + H+ + 2-phospho-4--cytidine5-diphospho-2-C-methyl-D-erythritol in the cytosol. ATP:4-(Cytidine 5'-diphospho)-2-C-methyl-D-erythritol 2-phosphotransferase (EC 2.7.1.148), encoded by B932_RS02285.
- 2-phospho-4--cytidine5-diphospho-2-C-methyl-D-erythritol <=> CMP + 2-C-methyl-D-erythritol2-4-cyclodiphosphate in the cytosol. 2-Phospho-4-(cytidine 5'-diphospho)-2-C-methyl-D-erythritol CMP-lyase (cyclizing) (EC 4.6.1.12), encoded by B932_RS01750.
- NADPH + H+ + 1-Hydroxy-2-methyl-2-butenyl 4-diphosphate => H2O + NADP + Isopentenyldiphosphate in the cytosol. isopentenyl-diphosphate:NAD(P)+ oxidoreductase (EC 1.17.1.2), encoded by B932_RS10795.

Subsystem: Terpenoid backbone biosynthesis